acetylene degradation in an organism or community that the file does not name
Subsystem of Cecum.out.p_ctg.gfa.seq.fa.len.circular.fa.009 (ParkinsonLab/ChickenGIT_modeling), a genome-scale metabolic model of an organism or community that the file does not name. It holds 21 reactions and 5 genes.

reaction | equation | compartment | EC | gene rule | PMID
rxn00225_c0: ATP:acetate phosphotransferase | ATP + Acetate <=> ADP + Acetylphosphate | cytosol | 2.7.2.1 | Cecum_out_p_ctg_gfa_seq_fa_len_circular__42084_40918 | -
rxn00173_c0: acetyl-CoA:phosphate acetyltransferase | Phosphate + Acetyl-CoA <=> CoA + Acetylphosphate | cytosol | 2.3.1.8 | Cecum_out_p_ctg_gfa_seq_fa_len_circular__43121_42132 | -
rxn00543_c0: Ethanol:NAD+ oxidoreductase | NAD + Ethanol <=> H+ + NADH + Acetaldehyde | cytosol | 1.1.1.1 | Cecum_out_p_ctg_gfa_seq_fa_len_circular__1164390_1166792 | -
rxn00171_c0: acetaldehyde:NAD+ oxidoreductase (CoA-acetylating) | NAD + CoA + Acetaldehyde <=> H+ + NADH + Acetyl-CoA | cytosol | 1.2.1.10 | Cecum_out_p_ctg_gfa_seq_fa_len_circular__1164390_1166792 | -
rxn00763_c0: Glycerol:NAD+ oxidoreductase | NAD + Glycerol <=> H+ + NADH + D-Glyceraldehyde | cytosol | 1.1.1.1 | Cecum_out_p_ctg_gfa_seq_fa_len_circular__1164390_1166792 | -
rxn00869_c0: butanal:NAD+ oxidoreductase (CoA-acylating) | NAD + CoA + Butanal <=> H+ + NADH + Butyryl-CoA | cytosol | 1.2.1.57 | Cecum_out_p_ctg_gfa_seq_fa_len_circular__1164324_1166786 | -
rxn01530_c0: Retinol:NAD+ oxidoreductase | NAD + Retinol <=> H+ + NADH + Retinal | cytosol | 1.1.1.1 | Cecum_out_p_ctg_gfa_seq_fa_len_circular__1164390_1166792 | -
rxn01710_c0: Propane-1,3-diol:NAD+ 1-oxidoreductase | H+ + NADH + Propanal <=> NAD + Optal | cytosol | 1.1.1.1 | Cecum_out_p_ctg_gfa_seq_fa_len_circular__1164390_1166792 or Cecum_out_p_ctg_gfa_seq_fa_len_circular__183885_182737 | -
rxn01902_c0: Phenylethylalcohol:NAD+ oxidoreductase | NAD + 2-phenylethanol <=> H+ + NADH + alpha-Tolualdehyde | cytosol | 1.1.1.1 | Cecum_out_p_ctg_gfa_seq_fa_len_circular__1164390_1166792 | -
rxn02996_c0: 4-Hydroxyphenylethanol:NAD+ oxidoreductase | NAD + Tyrosol <=> H+ + NADH + 4-Hydroxyphenylacetaldehyde | cytosol | 1.1.1.1 | Cecum_out_p_ctg_gfa_seq_fa_len_circular__1164390_1166792 | -
rxn03282_c0: rxn03282 | NAD + 5beta-Cholestane-3alpha,7alpha,26-triol <=> H+ + NADH + 3alpha,7alpha-Dihydroxy-5beta-cholestan-26-al | cytosol | 1.1.1.1 | Cecum_out_p_ctg_gfa_seq_fa_len_circular__1164390_1166792 | -
rxn03333_c0: 3,4-Dihydroxyphenylethyleneglycol:NAD+ oxidoreductase | NAD + 3,4-Dihydroxyphenylethyleneglycol <=> H+ + NADH + 3,4-Dihydroxymandelaldehyde | cytosol | 1.1.1.1 | Cecum_out_p_ctg_gfa_seq_fa_len_circular__1164390_1166792 | -
rxn03955_c0: 3-Methylbutanol:NAD(P) oxidoreductase | NAD + Isoamyl alcohol <=> H+ + NADH + 3-Methylbutanal | cytosol | 1.1.1.1 | Cecum_out_p_ctg_gfa_seq_fa_len_circular__1164390_1166792 | -
rxn04726_c0: 1-hydroxymethylnaphthalene:NAD+ oxidoreductase | NAD + 1-Naphthalenemethanol <=> H+ + NADH + 1-Naphthaldehyde | cytosol | 1.1.1.1 | Cecum_out_p_ctg_gfa_seq_fa_len_circular__1164390_1166792 | -
rxn04736_c0: (2-naphthyl)methanol:NAD+ oxidoreductase | NAD + (2-Naphthyl)methanol <=> H+ + NADH + 2-Naphthaldehyde | cytosol | 1.1.1.1 | Cecum_out_p_ctg_gfa_seq_fa_len_circular__1164390_1166792 | -
rxn04908_c0: Trichloroethanol:NAD+ oxidoreductase | H+ + NADH + Chloral hydrate => H2O + NAD + Trichloroethanol | cytosol | 1.1.1.1 | Cecum_out_p_ctg_gfa_seq_fa_len_circular__1164390_1166792 | -
rxn11809_c0: alcophosphamide:NAD+ oxidoreductase | H+ + NADH + Aldophosphamide <=> NAD + Alcophosphamide | cytosol | 1.1.1.1 | Cecum_out_p_ctg_gfa_seq_fa_len_circular__1164390_1166792 | -
rxn11834_c0: 2-phenyl-1,3-propanediol monocarbamate:NAD+ oxidoreductase | NAD + 2-Phenyl-1,3-propanediol monocarbamate <=> H+ + NADH + 3-Carbamoyl-2-phenylpropionaldehyde | cytosol | 1.1.1.1 | Cecum_out_p_ctg_gfa_seq_fa_len_circular__1164390_1166792 | -
rxn11838_c0: 4-hydroxy-5-phenyltetrahydro-1,3-oxazin-2-one:NAD+ oxidoreductase | NAD + 4-Hydroxy-5-phenyltetrahydro-1,3-oxazin-2-one <=> H+ + NADH + 5-Phenyl-1,3-oxazinane-2,4-dione | cytosol | 1.1.1.1 | Cecum_out_p_ctg_gfa_seq_fa_len_circular__1164390_1166792 | -
rxn14054_c0: trans-3-Chloro-2-propene-1-ol:NAD+ oxidoreductase | NAD + trans-3-Chloro-2-propene-1-ol <=> H+ + NADH + 3-Chloroallyl aldehyde | cytosol | 1.1.1.1 | Cecum_out_p_ctg_gfa_seq_fa_len_circular__1164390_1166792 | -
rxn14089_c0: cis-3-Chloro-2-propene-1-ol:NAD+ oxidoreductase | NAD + cis-3-Chloro-2-propene-1-ol <=> H+ + NADH + cis-3-Chloroallyl aldehyde | cytosol | 1.1.1.1 | Cecum_out_p_ctg_gfa_seq_fa_len_circular__1164390_1166792 | -